UMP biosynthesis I in Methanobrevibacter smithii ATCC 35061
Subsystem of Generated by homology with MetaCyc database (JunGeng/Microbiota-D3), a genome-scale metabolic model of Methanobrevibacter smithii ATCC 35061. It holds 3 reactions and 5 genes.

1. dihydroorotase;dihydrooratase (DIHYDROOROT-RXN), EC 3.5.2.3
   (S)-dihydroorotate + H2O ⇌ N-carbamoyl-L-aspartate + H+  (system)
   Genes: pyrC

2. aspartate carbamoyltransferase;aspartate transcarbamylase (ASPCARBTRANS-RXN), EC 2.1.3.2
   carbamoyl phosphate + L-aspartate ⇌ N-carbamoyl-L-aspartate + H+ + phosphate  (system)
   Genes: pyrI or pyrB

3. carbamoyl phosphate synthase;carbamoyl-phosphate synthetase;carbamoyl phosphate synthetase;glutamine-dependent carbamoyl-phosphate synthase;carbamoyl-phosphate synthase (glutamine-hydrolysing) (CARBPSYN-RXN), EC 6.3.5.5
   2 ATP + L-glutamine + hydrogencarbonate + H2O → 2 ADP + carbamoyl phosphate + L-glutamate + 2 H+ + phosphate  (system)
   Genes: carB or carA